glyphosate degradation III in Ectocarpus
Subsystem of 16bestgem Ectocarpus sp6 SP, a genome-scale metabolic model of Ectocarpus. It holds 3 reactions and 12 genes.

1. AMP:pyrophosphate phosphoribosyltransferase
   adenine + 5-phospho-α-D-ribose 1-diphosphate → AMP + diphosphate  (cytosol)
   Genes: Ecto_sp6_S_contig19_5505_1

2. Pyrophosphate phosphohydrolase
   H2O + diphosphate → H+ + 2 phosphate  (cytosol)
   Genes: (Ecto_sp6_S_contig157_4327_1) or (Ecto_sp6_S_contig100_709_1) or (Ecto_sp6_S_contig92_18382_1) or (Ecto_sp6_S_contig23_7274_1) or (Ecto_sp6_S_contig2_5746_1) or (Ecto_sp6_S_contig23_7114_1) or (Ecto_sp6_S_contig72_16364_1) or (Ecto_sp6_S_contig100_710_1) or (Ecto_sp6_S_contig31_9362_1)

3. phosphoribosyl 1,2-cyclic phosphodiesterase
   5-phospho-α-D-ribose 1,2-cyclic phosphate + H2O → H+ + α-D-ribose 1,5-bisphosphate  (cytosol)
   Genes: (Ecto_sp6_S_contig2_5909_1) or (Ecto_sp6_S_contig4_11464_1)